# Cardiolipin Biosynthesis CL(a-13:0/i-18:0/i-20:0/i-14:0) (SMP0047449, PW048355)

Organism: Homo sapiens
Category: Disease

## Description
Cardiolipin (CL) is an important component of the inner mitochondrial membrane where it constitutes about 20% of the total lipid composition. It is essential for the optimal function of numerous enzymes that are involved in mitochondrial energy metabolism. (Wikipedia) Cardiolipin biosynthesis occurs mainly in the mitochondria, but there also exists an alternative synthesis route for CDP-diacylglycerol that takes place in the endoplasmic reticulum. This second route may supplement this pathway. All membrane-localized enzymes are coloured dark green in the image. First, dihydroxyacetone phosphate (or glycerone phosphate) from glycolysis is used by the cytosolic enzyme glycerol-3-phosphate dehydrogenase [NAD(+)] to synthesize sn-glycerol 3-phosphate. Second, the mitochondrial outer membrane enzyme glycerol-3-phosphate acyltransferase esterifies an acyl-group to the sn-1 position of sn-glycerol 3-phosphate to form 1-acyl-sn-glycerol 3-phosphate (lysophosphatidic acid or LPA). Third, the enzyme 1-acyl-sn-glycerol-3-phosphate acyltransferase converts LPA into phosphatidic acid (PA or 1,2-diacyl-sn-glycerol 3-phosphate) by esterifying an acyl-group to the sn-2 position of the glycerol backbone. PA is then transferred to the inner mitochondrial membrane to continue cardiolipin synthesis. Fourth, magnesium-dependent phosphatidate cytidylyltransferase catalyzes the conversion of PA into CDP-diacylglycerol. Fifth, CDP-diacylglycerol--glycerol-3-phosphate 3-phosphatidyltransferase synthesizes phosphatidylglycerophosphate (PGP). Sixth, phosphatidylglycerophosphatase and protein-tyrosine phosphatase dephosphorylates PGP to form phosphatidylglycerol (PG). Last, cardiolipin synthase catalyzes the synthesis of cardiolipin by transferring a phosphatidyl group from a second CDP-diacylglycerol to PG. It requires a divalent metal cation cofactor. Newly synthesized cardiolipins undergo remodeling, a process carried out by the enzyme tafazzin. A mutated tafazzin gene disrupts this post-synthetic remodeling and causes Barth syndrome (BTHS), an X-linked human disease (PMID: 16973164). BTHS patients seem to lack acyl specificity and consequently, many potential cardiolipin species can exist (PMID: 16226238).

## Proteins
Phosphatidate cytidylyltransferase 2 (CDS2, O95674); Cardiolipin synthase (CRLS1, Q9UJA2); CDP-diacylglycerol--glycerol-3-phosphate 3-phosphatidyltransferase, mitochondrial (PGS1, Q32NB8); Glycerol-3-phosphate acyltransferase 1, mitochondrial (GPAM, Q9HCL2); Glycerol-3-phosphate dehydrogenase [NAD(+)], cytoplasmic (GPD1, P21695); Phosphatidylglycerophosphatase and protein-tyrosine phosphatase 1 (PTPMT1, Q8WUK0); 1-acyl-sn-glycerol-3-phosphate acyltransferase epsilon (AGPAT5, Q9NUQ2)

## Metabolites
Anteisotridecanoyl-CoA; CDP-DG(a-13:0/i-18:0); CDP-DG(i-20:0/i-14:0); CL(a-13:0/i-18:0/i-20:0/i-14:0); Coenzyme A; Cytidine monophosphate; Cytidine triphosphate; Dihydroxyacetone phosphate; Glycerol 3-phosphate; Hydrogen Ion; Isooctadecanoyl-CoA; LPA(a-13:0/0:0); NAD; NADH; PA(a-13:0/i-18:0); PG(a-13:0/i-18:0); PGP(a-13:0/i-18:0); Phosphate; Pyrophosphate; Water

## Reactions and transport
1. NADH + Dihydroxyacetone phosphate + Hydrogen Ion => NAD + Glycerol 3-phosphate; catalysed by Glycerol-3-phosphate dehydrogenase [NAD(+)], cytoplasmic (GPD1)
2. Anteisotridecanoyl-CoA + Glycerol 3-phosphate => Coenzyme A + LPA(a-13:0/0:0); catalysed by Glycerol-3-phosphate acyltransferase 1, mitochondrial (GPAM)
3. Isooctadecanoyl-CoA + LPA(a-13:0/0:0) => Coenzyme A + PA(a-13:0/i-18:0); catalysed by 1-acyl-sn-glycerol-3-phosphate acyltransferase epsilon (AGPAT5)
4. Cytidine triphosphate + PA(a-13:0/i-18:0) => CDP-DG(a-13:0/i-18:0) + Pyrophosphate; catalysed by Phosphatidate cytidylyltransferase 2 (CDS2); EC 2.7.7.41
5. CDP-DG(a-13:0/i-18:0) + Glycerol 3-phosphate => Cytidine monophosphate + PGP(a-13:0/i-18:0); catalysed by CDP-diacylglycerol--glycerol-3-phosphate 3-phosphatidyltransferase, mitochondrial (PGS1); EC 2.7.8.5
6. Water + PGP(a-13:0/i-18:0) => PG(a-13:0/i-18:0) + Phosphate; catalysed by Phosphatidylglycerophosphatase and protein-tyrosine phosphatase 1 (PTPMT1)
7. PG(a-13:0/i-18:0) + CDP-DG(i-20:0/i-14:0) => Cytidine monophosphate + CL(a-13:0/i-18:0/i-20:0/i-14:0); catalysed by Cardiolipin synthase (CRLS1)

## Linked pathways
Glycolysis via Dihydroxyacetone phosphate

## References
PMID 16678169, PMID 21173190, PMID 22409430, PMID 18238778, PMID 16460752, PMID 24549054, PMID 7772607, PMID 14702039, PMID 17974005